One subsystem of SRR9206214.asm1 (Gibbons-Lab/2021_microbiome_course_data), a genome-scale metabolic model of an organism or community that the file does not name: 89 reactions and 5 genes.
The model file names no subsystems; reactions are grouped by the subsystem or pathway that their identifiers have in BiGG, VMH, KEGG or MetaCyc, so a group may be only a fragment of its pathway.

reaction | equation | compartment | EC | gene rule | PMID
3AMP transport via diffusion (extracellular to periplasm) | 3 AMP [extracellular space] <-> 3 AMP [periplasm] | several | - | - | -
3CMP transport via diffusion (extracellular to periplasm) | 3 CMP [extracellular space] <-> 3 CMP [periplasm] | several | - | - | -
3GMP transport via diffusion (extracellular to periplasm) | Guanosine 3 phosphate [extracellular space] <-> Guanosine 3 phosphate [periplasm] | several | - | - | -
LalaDgluMdap (tripeptide) transport via diffusion (extracellular to periplasm) | L-alanine-D-glutamate-meso-2,6-diaminoheptanedioate [extracellular space] <-> L-alanine-D-glutamate-meso-2,6-diaminoheptanedioate [periplasm] | several | - | - | -
3UMP transport via diffusion (extracellular to periplasm) | 3 UMP [extracellular space] <-> 3 UMP [periplasm] | several | - | - | -
N-Acetyl-D-glucosamine transport via diffusion (extracellular to periplasm) | N-Acetyl-D-glucosamine [extracellular space] <-> N-Acetyl-D-glucosamine [periplasm] | several | - | - | -
Adenine transport via diffusion (extracellular to periplasm) | Adenine [extracellular space] <-> Adenine [periplasm] | several | - | - | -
D-alanyl-D-alanine (DalaDala) transport via diffusion (extracellular to periplasm) | D-Alanyl-D-alanine [extracellular space] <-> D-Alanyl-D-alanine [periplasm] | several | - | - | -
L-alanine transport via diffusion (extracellular to periplasm) | L-Alanine [extracellular space] <-> L-Alanine [periplasm] | several | - | - | -
L-arginine transport via diffusion (extracellular to periplasm) | L-Arginine [extracellular space] <-> L-Arginine [periplasm] | several | - | - | -
L-asparagine transport via diffusion (extracellular to periplasm) | L-Asparagine [extracellular space] <-> L-Asparagine [periplasm] | several | - | - | -
Butyrate transport via diffusion (extracellular to periplasm) | Butyrate (n-C4:0) [extracellular space] <-> Butyrate (n-C4:0) [periplasm] | several | - | - | -
Cadmium (Cd+2) transport via diffusion (extracellular to periplasm) | Cadmium [extracellular space] <-> Cadmium [periplasm] | several | - | - | -
Choline transport via diffusion (extracellular to periplasm) | Choline [extracellular space] <-> Choline [periplasm] | several | - | - | -
Cellobiose transport transport via diffusion extracellular to periplasm | Cellobiose [extracellular space] <-> Cellobiose [periplasm] | several | - | - | -
Chloramphenicol transport via diffusion (extracellular to periplasm) | Chloramphenicol [extracellular space] <-> Chloramphenicol [periplasm] | several | - | - | -
CO2 transport via diffusion (extracellular to periplasm) | CO2 [extracellular space] <-> CO2 [periplasm] | several | - | none (spontaneous) | -
L-carnitine transport via diffusion (extracellular to periplasm) | L-Carnitine [extracellular space] <-> L-Carnitine [periplasm] | several | - | - | -
Cyanide transport via diffusion (extracellular to periplasm) | Hydrogen cyanide [extracellular space] <-> Hydrogen cyanide [periplasm] | several | - | - | -
DAMP transport via diffusion (extracellular to periplasm) | DAMP [extracellular space] <-> DAMP [periplasm] | several | - | - | -
Decanoate transport via diffusion (extracellular to periplasm) | Decanoate (n-C10:0) [extracellular space] <-> Decanoate (n-C10:0) [periplasm] | several | - | - | -
DCMP transport via diffusion (extracellular to periplasm) | DCMP [extracellular space] <-> DCMP [periplasm] | several | - | - | -
DGMP transport via diffusion (extracellular to periplasm) | DGMP [extracellular space] <-> DGMP [periplasm] | several | - | - | -
DIMP transport via diffusion (extracellular to periplasm) | DIMP C10H12N4O7P [extracellular space] <-> DIMP C10H12N4O7P [periplasm] | several | - | - | -
Doxorubicin transport via diffusion (extracellular to periplasm) | Doxorubicin [extracellular space] <-> Doxorubicin [periplasm] | several | - | - | -
Deoxyribose transport via diffusion extracellular to periplasm | Deoxyribose [extracellular space] <-> Deoxyribose [periplasm] | several | - | - | -
DTMP transport via diffusion (extracellular to periplasm) | DTMP [extracellular space] <-> DTMP [periplasm] | several | - | - | -
DUMP transport via diffusion (extracellular to periplasm) | DUMP [extracellular space] <-> DUMP [periplasm] | several | - | - | -
D-lactate transport via diffusion (extracellular to periplasm) | D-Lactate [extracellular space] <-> D-Lactate [periplasm] | several | - | - | -
Iron (II) transport via diffusion (extracellular to periplasm) | Fe2+ [extracellular space] <-> Fe2+ [periplasm] | several | - | k141_79_38 | -
D-fructose transport via diffusion (extracellular to periplasm) | D-Fructose [extracellular space] <-> D-Fructose [periplasm] | several | - | - | -
L-fucose transport via diffusion (extracellular to periplasm) | L-Fucose [extracellular space] <-> L-Fucose [periplasm] | several | - | - | -
Fusidic acid transport via diffusion (extracellular to periplasm) | Fusidic acid [extracellular space] <-> Fusidic acid [periplasm] | several | - | - | -
Beta D-galactose transport via diffusion (extracellular to periplasm) | Beta D-Galactose [extracellular space] <-> Beta D-Galactose [periplasm] | several | - | - | -
D-galactarte transport via diffusion (extracellular to periplasm) | D-Galactarate [extracellular space] <-> D-Galactarate [periplasm] | several | - | - | -
D-glucuronat transport via diffusion (extracellular to periplasm) | D-Glucuronate [extracellular space] <-> D-Glucuronate [periplasm] | several | - | - | -
L-glutamine transport via diffusion (extracellular to periplasm) | L-Glutamine [extracellular space] <-> L-Glutamine [periplasm] | several | - | - | -
L-glutamate transport via diffusion (extracellular to periplasm) | L-Glutamate [extracellular space] <-> L-Glutamate [periplasm] | several | - | - | -
Glycine betaine transport via diffusion (extracellular to periplasm) | Glycine betaine [extracellular space] <-> Glycine betaine [periplasm] | several | - | - | -
Glycerol-2-phosphate transport via diffusion (extracellular to periplasm) | Glycerol 2-phosphate [extracellular space] <-> Glycerol 2-phosphate [periplasm] | several | - | - | -
Glycolate transport via diffusion (extracellular to periplasm) | Glycolate [extracellular space] <-> Glycolate [periplasm] | several | - | - | -
Hydrogen peroxide transport via diffusion (external) | Hydrogen peroxide [extracellular space] <-> Hydrogen peroxide [periplasm] | several | - | none (spontaneous) | -
H2O transport via diffusion (extracellular to periplasm) | H2O [extracellular space] <-> H2O [periplasm] | several | - | none (spontaneous) | -
H2s transport via diffusion (extracellular to periplasm) | Hydrogen sulfide [extracellular space] <-> Hydrogen sulfide [periplasm] | several | - | - | -
Hydrogen transport via diffusion (extracellular to periplasm) | Hydrogen [extracellular space] <-> Hydrogen [periplasm] | several | - | k141_84_240 and k141_84_242 | -
L-histidine transport via diffusion (extracellular to periplasm) | L-Histidine [extracellular space] <-> L-Histidine [periplasm] | several | - | - | -
Hexanoate transport via diffusion (extracellular to periplasm) | Hexanoate (n-C6:0) [extracellular space] <-> Hexanoate (n-C6:0) [periplasm] | several | - | - | -
L-isoleucine transport via diffusion (extracellular to periplasm) | L-Isoleucine [extracellular space] <-> L-Isoleucine [periplasm] | several | - | - | -
IMP transport via diffusion (extracellular to periplasm) | IMP [extracellular space] <-> IMP [periplasm] | several | - | - | -
Indole transport via diffusion (extracellular to periplasm) | Indole [extracellular space] <-> Indole [periplasm] | several | - | - | -
L-alanyl-L-glutamate transport via diffusion (extracellular to periplasm) | L-alanine-L-glutamate [extracellular space] <-> L-alanine-L-glutamate [periplasm] | several | - | - | -
L-Lyxose transport via diffusion (extracellular to periplasm) | L-Lyxose [extracellular space] <-> L-Lyxose [periplasm] | several | - | - | -
L-lactate transport via diffusion (extracellular to periplasm) | L-Lactate [extracellular space] <-> L-Lactate [periplasm] | several | - | - | -
D-mannose transport via diffusion (extracellular to periplasm) | D-Mannose [extracellular space] <-> D-Mannose [periplasm] | several | - | - | -
Methanol transport via diffusion (extracellular to periplasm) | Methanol [extracellular space] <-> Methanol [periplasm] | several | - | none (spontaneous) | -
L-methionine transport via diffusion (extracellular to periplasm) | L-Methionine [extracellular space] <-> L-Methionine [periplasm] | several | - | - | -
Magnesium (Mg+2) transport via diffusion (extracellular to periplasm) | Magnesium [extracellular space] <-> Magnesium [periplasm] | several | - | k141_84_171 | -
Ammonia transport via diffusion (extracellular to periplasm) | Ammonium [extracellular space] <-> Ammonium [periplasm] | several | - | none (spontaneous) | -
Nitrite transport via diffusion (extracellular to periplasm) | Nitrite [extracellular space] <-> Nitrite [periplasm] | several | - | - | -
Nitrate transport via diffusion (extracellular to periplasm) | Nitrate [extracellular space] <-> Nitrate [periplasm] | several | - | - | -
Oxygen transport via diffusion (extracellular to periplasm) | O2 [extracellular space] <-> O2 [periplasm] | several | - | none (spontaneous) | -
Octanoate transport via diffusion (extracellular to periplasm) | Octanoate (n-C8:0) [extracellular space] <-> Octanoate (n-C8:0) [periplasm] | several | - | - | -
Ornithine transport via diffusion (extracellular to periplasm) | Ornithine [extracellular space] <-> Ornithine [periplasm] | several | - | - | -
Phenethylacetaldehyde transport via diffusion (extracellular to periplasm) | Phenylacetaldehyde [extracellular space] <-> Phenylacetaldehyde [periplasm] | several | - | - | -
Phenethylamine transport via diffusion (extracellular to periplasm) | Phenethylamine [extracellular space] <-> Phenethylamine [periplasm] | several | - | - | -
L-Prolinylglycine transport via diffusion (extracellular to periplasm) | L-Prolinylglycine [extracellular space] <-> L-Prolinylglycine [periplasm] | several | - | - | -
L-proline transport via diffusion (extracellular to periplasm) | L-Proline [extracellular space] <-> L-Proline [periplasm] | several | - | - | -
Phospho-L-serine transport via diffusion (extracellular to periplasm) | O-Phospho-L-serine [extracellular space] <-> O-Phospho-L-serine [periplasm] | several | - | - | -
Putrescine transport via diffusion (extracellular to periplasm) | Putrescine [extracellular space] <-> Putrescine [periplasm] | several | - | - | -
Ribose 5-phosphate transport via diffusion (extracellular to periplasm) | Alpha-D-Ribose 5-phosphate [extracellular space] <-> Alpha-D-Ribose 5-phosphate [periplasm] | several | - | - | -
L-rhamnose transport via diffusion (extracellular to periplasm) | L-Rhamnose [extracellular space] <-> L-Rhamnose [periplasm] | several | - | - | -
Selenate transport via diffusion (extracellular to periplasm) | Selenate [extracellular space] <-> Selenate [periplasm] | several | - | - | -
Selenite transport via diffusion (extracellular to periplasm) | Selenite [extracellular space] <-> Selenite [periplasm] | several | - | - | -
Sulfite transport via diffusion (extracellular to periplasm) | Sulfite [extracellular space] <-> Sulfite [periplasm] | several | - | - | -
Sulfate transport via diffusion (extracellular to periplasm) | Sulfate [extracellular space] <-> Sulfate [periplasm] | several | - | k141_49_230 | -
Spermidine transport via diffusion (extracellular to periplasm) | Spermidine [extracellular space] <-> Spermidine [periplasm] | several | - | - | -
Sucrose transport transport via diffusion (extracellular to periplasm) | Sucrose [extracellular space] <-> Sucrose [periplasm] | several | - | - | -
Thiocyanate transport via diffusion (extracellular to periplasm) | Thiocyanate [extracellular space] <-> Thiocyanate [periplasm] | several | - | - | -
Phospho-L-threonine transport via diffusion (extracellular to periplasm) | L-Threonine O-3-phosphate [extracellular space] <-> L-Threonine O-3-phosphate [periplasm] | several | - | - | -
Trehalose transport via diffusion (extracellular to periplasm) | Trehalose [extracellular space] <-> Trehalose [periplasm] | several | - | - | -
Thiosulfate transport via diffusion (extracellular to periplasm) | Thiosulfate [extracellular space] <-> Thiosulfate [periplasm] | several | - | - | -
Tetracycline transport via diffusion (extracellular to periplasm) | Tetracycline [extracellular space] <-> Tetracycline [periplasm] | several | - | - | -
UDPglucose transport via diffusion (extracellular to periplasm) | UDPglucose [extracellular space] <-> UDPglucose [periplasm] | several | - | - | -
Uric acid transport | Urate [extracellular space] <-> Urate [periplasm] | several | - | - | -
Uracil transport via diffusion (extracellular to periplasm) | Uracil [extracellular space] <-> Uracil [periplasm] | several | - | - | -
L-valine transport via diffusion (extracellular to periplasm) | L-Valine [extracellular space] <-> L-Valine [periplasm] | several | - | - | -
Xanthine transport via diffusion (extracellular to periplasm) | Xanthine [extracellular space] <-> Xanthine [periplasm] | several | - | - | -
XMP transport via diffusion (extracellular to periplasm) | Xanthosine 5'-phosphate [extracellular space] <-> Xanthosine 5'-phosphate [periplasm] | several | - | - | -
D-xylose transport via diffusion (extracellular to periplasm) | D-Xylose [extracellular space] <-> D-Xylose [periplasm] | several | - | - | -

Genes: k141_79_38, k141_84_240, k141_84_242, k141_84_171, k141_49_230

Subsystem: Transport, Outer Membrane Porin